One subsystem of SGB_006 (petemeng/metagenomics-best-practices), a genome-scale metabolic model of an organism or community that the file does not name: 3 reactions and 7 genes.

reaction | equation | compartment | EC | gene rule | PMID
2-methyl-4-amino-5-hydroxymethylpyrimidine-diphosphate:4-methyl-5-(2-phosphoethyl)-thiazole 2-methyl-4-aminopyridine-5-methenyltransferase | 4-Methyl-5--2-phosphoethyl-thiazole + 4-Amino-2-methyl-5-diphosphomethylpyrimidine -> PPi + Thiamine phosphate | cytosol | 2.5.1.3 | SGB_006__k141_52907_1 | -
thiamin monophosphate phosphohydrolase | H2O + Thiamine phosphate -> Phosphate + Thiamin | cytosol | 3.1.3.2, 3.1.3.1 | SGB_006__k141_14835_3 or SGB_006__k141_19966_2 or SGB_006__k141_22157_7 or SGB_006__k141_265_4 or SGB_006__k141_27809_3 or SGB_006__k141_33055_8 | -
thiamine-phosphate diphosphorylase | H+ + 4-Amino-2-methyl-5-diphosphomethylpyrimidine + 2-(2-Carboxy-4-methylthiazol-5-yl)ethyl phosphate -> PPi + CO2 + Thiamine phosphate | cytosol | 2.5.1.3 | SGB_006__k141_52907_1 | -

Genes: SGB_006__k141_14835_3, SGB_006__k141_19966_2, SGB_006__k141_22157_7, SGB_006__k141_265_4, SGB_006__k141_27809_3, SGB_006__k141_33055_8, SGB_006__k141_52907_1

Subsystem: thiamine salvage IV (yeast)